Cardiolipin Biosynthesis CL(i-13:0/i-20:0/a-21:0/i-14:0) (SMP0059583, PW060522)

Organism: Homo sapiens
Category: Disease

Description:
Cardiolipin (CL) is an important component of the inner mitochondrial membrane where it constitutes about 20% of the total lipid composition. It is essential for the optimal function of numerous enzymes that are involved in mitochondrial energy metabolism. (Wikipedia) Cardiolipin biosynthesis occurs mainly in the mitochondria, but there also exists an alternative synthesis route for CDP-diacylglycerol that takes place in the endoplasmic reticulum. This second route may supplement this pathway. All membrane-localized enzymes are coloured dark green in the image. First, dihydroxyacetone phosphate (or glycerone phosphate) from glycolysis is used by the cytosolic enzyme glycerol-3-phosphate dehydrogenase [NAD(+)] to synthesize sn-glycerol 3-phosphate. Second, the mitochondrial outer membrane enzyme glycerol-3-phosphate acyltransferase esterifies an acyl-group to the sn-1 position of sn-glycerol 3-phosphate to form 1-acyl-sn-glycerol 3-phosphate (lysophosphatidic acid or LPA). Third, the enzyme 1-acyl-sn-glycerol-3-phosphate acyltransferase converts LPA into phosphatidic acid (PA or 1,2-diacyl-sn-glycerol 3-phosphate) by esterifying an acyl-group to the sn-2 position of the glycerol backbone. PA is then transferred to the inner mitochondrial membrane to continue cardiolipin synthesis. Fourth, magnesium-dependent phosphatidate cytidylyltransferase catalyzes the conversion of PA into CDP-diacylglycerol. Fifth, CDP-diacylglycerol--glycerol-3-phosphate 3-phosphatidyltransferase synthesizes phosphatidylglycerophosphate (PGP). Sixth, phosphatidylglycerophosphatase and protein-tyrosine phosphatase dephosphorylates PGP to form phosphatidylglycerol (PG). Last, cardiolipin synthase catalyzes the synthesis of cardiolipin by transferring a phosphatidyl group from a second CDP-diacylglycerol to PG. It requires a divalent metal cation cofactor. Newly synthesized cardiolipins undergo remodeling, a process carried out by the enzyme tafazzin. A mutated tafazzin gene disrupts this post-synthetic remodeling and causes Barth syndrome (BTHS), an X-linked human disease (PMID: 16973164). BTHS patients seem to lack acyl specificity and consequently, many potential cardiolipin species can exist (PMID: 16226238).

Reactions and transport:
1. NADH + Dihydroxyacetone phosphate + Hydrogen Ion => NAD + Glycerol 3-phosphate; enzyme: Glycerol-3-phosphate dehydrogenase [NAD(+)], cytoplasmic (GPD1)
2. Isotridecanoyl-CoA + Glycerol 3-phosphate => Coenzyme A + LPA(i-13:0/0:0); enzyme: Glycerol-3-phosphate acyltransferase 1, mitochondrial (GPAM)
3. LPA(i-13:0/0:0) + Isoeicosanoyl-CoA => Coenzyme A + PA(i-13:0/i-20:0); enzyme: 1-acyl-sn-glycerol-3-phosphate acyltransferase epsilon (AGPAT5)
4. Cytidine triphosphate + PA(i-13:0/i-20:0) => CDP-DG(i-13:0/i-20:0) + Pyrophosphate; enzyme: Phosphatidate cytidylyltransferase 2 (CDS2); EC 2.7.7.41
5. CDP-DG(i-13:0/i-20:0) + Glycerol 3-phosphate => Cytidine monophosphate + PGP(i-13:0/i-20:0); enzyme: CDP-diacylglycerol--glycerol-3-phosphate 3-phosphatidyltransferase, mitochondrial (PGS1); EC 2.7.8.5
6. Water + PGP(i-13:0/i-20:0) => PG(i-13:0/i-20:0) + Phosphate; enzyme: Phosphatidylglycerophosphatase and protein-tyrosine phosphatase 1 (PTPMT1)
7. PG(i-13:0/i-20:0) + CDP-DG(a-21:0/i-14:0) => Cytidine monophosphate + CL(i-13:0/i-20:0/a-21:0/i-14:0); enzyme: Cardiolipin synthase (CRLS1)

Linked pathways:
Glycolysis via Dihydroxyacetone phosphate

Proteins:
Phosphatidate cytidylyltransferase 2 (CDS2, O95674); Cardiolipin synthase (CRLS1, Q9UJA2); CDP-diacylglycerol--glycerol-3-phosphate 3-phosphatidyltransferase, mitochondrial (PGS1, Q32NB8); Glycerol-3-phosphate acyltransferase 1, mitochondrial (GPAM, Q9HCL2); Glycerol-3-phosphate dehydrogenase [NAD(+)], cytoplasmic (GPD1, P21695); Phosphatidylglycerophosphatase and protein-tyrosine phosphatase 1 (PTPMT1, Q8WUK0); 1-acyl-sn-glycerol-3-phosphate acyltransferase epsilon (AGPAT5, Q9NUQ2)

Metabolites:
CDP-DG(a-21:0/i-14:0); CDP-DG(i-13:0/i-20:0); CL(i-13:0/i-20:0/a-21:0/i-14:0); Coenzyme A; Cytidine monophosphate; Cytidine triphosphate; Dihydroxyacetone phosphate; Glycerol 3-phosphate; Hydrogen Ion; Isoeicosanoyl-CoA; Isotridecanoyl-CoA; LPA(i-13:0/0:0); NAD; NADH; PA(i-13:0/i-20:0); PG(i-13:0/i-20:0); PGP(i-13:0/i-20:0); Phosphate; Pyrophosphate; Water

References:
PMID 16678169, PMID 21173190, PMID 22409430, PMID 18238778, PMID 16460752, PMID 24549054, PMID 7772607, PMID 14702039, PMID 17974005